One subsystem of Path2Models BMID000000142587, a genome-scale metabolic model of Francisella cf. novicida (strain 3523): 9 reactions and 4 genes.
The model assigns no subsystems; reactions are grouped by the KEGG pathway of their KEGG reaction, so a group may be only a fragment of its pathway. Arrows are two-way because the pipeline did not curate directions.

reaction | equation | compartment | EC | gene rule | PMID
(S)-3-Hydroxybutanoyl-CoA:NAD+ oxidoreductase | H(+) + NADH(2-) + acetoacetyl-CoA(4-) <=> (S)-3-hydroxybutanoyl-CoA(4-) + NAD(+) | intracellular | 1.1.1.157, 1.1.1.211, 1.1.1.35 | FN3523_1504 | -
(S)-hydroxyhexanoyl-CoA:NAD+ oxidoreductase | H(+) + NADH(2-) + 3-oxohexanoyl-CoA <=> (S)-3-hydroxyhexanoyl-CoA + NAD(+) | intracellular | 1.1.1.211, 1.1.1.35 | FN3523_1504 | -
(S)-hydroxyoctanoyl-CoA:NAD+ oxidoreductase | H(+) + NADH(2-) + 3-oxooctanoyl-CoA <=> (S)-3-hydroxyoctanoyl-CoA + NAD(+) | intracellular | 1.1.1.211, 1.1.1.35 | FN3523_1504 | -
(S)-hydroxydecanoyl-CoA:NAD+ oxidoreductase | H(+) + NADH(2-) + 3-oxodecanoyl-CoA <=> (S)-3-hydroxydecanoyl-CoA + NAD(+) | intracellular | 1.1.1.211, 1.1.1.35 | FN3523_1504 | -
(S)-3-hydroxydodecanoyl-CoA:NAD+ oxidoreductase | H(+) + NADH(2-) + 3-oxolauroyl-CoA <=> (S)-3-hydroxylauroyl-CoA + NAD(+) | intracellular | 1.1.1.211, 1.1.1.35 | FN3523_1504 | -
primary_alcohol:NAD+ oxidoreductase | H(+) + NADH(2-) + aldehyde <=> NAD(+) + a primary alcohol | intracellular | 1.1.1.1, 1.1.1.71 | FN3523_0374 | -
(S)-3-Hydroxytetradecanoyl-CoA:NAD+ oxidoreductase | H(+) + NADH(2-) + 3-oxotetradecanoyl-CoA <=> (S)-3-hydroxytetradecanoyl-CoA + NAD(+) | intracellular | 1.1.1.211, 1.1.1.35 | FN3523_1504 | -
(S)-3-Hydroxyhexadecanoyl-CoA:NAD+ oxidoreductase | H(+) + NADH(2-) + 3-oxopalmitoyl-CoA(4-) <=> NAD(+) + (S)-3-hydroxypalmitoyl-CoA | intracellular | 1.1.1.211, 1.1.1.35 | FN3523_1504 | -
Palmitate:CoA ligase (AMP-forming) | diphosphate(3-) + AMP + palmitoyl-CoA <=> palmitate + CoA + ATP | intracellular | 6.2.1.12, 6.2.1.3 | FN3523_1343 or FN3523_1502 | -

Subsystem: Fatty acid degradation